One subsystem of Path2Models BMID000000141594, a genome-scale metabolic model of Pelagibacterium halotolerans (strain JCM 15775 / CGMCC 1.7692 / B2): 25 reactions and 32 genes.
The model assigns no subsystems; reactions are grouped by the KEGG pathway of their KEGG reaction, so a group may be only a fragment of its pathway. Arrows are two-way because the pipeline did not curate directions.

reaction | equation | compartment | EC | gene rule | PMID
R03898 | H2O + citraconate(2-) ⇌ D-erythro-3-methylmalate(2-) | intracellular | 4.2.1.35 | KKY_3209 or KKY_3252 | -
(2R,3S)-3-methylmalate:NAD+ oxidoreductase | NADH(2-) + CO(2) + 2-oxobutanoate ⇌ D-erythro-3-methylmalate(2-) + NAD(+) | intracellular | 1.1.1.85, 1.1.1.n5 | KKY_1359 or KKY_3211 | -
3-Isopropylmalate:NAD+ oxidoreductase | H(+) + NADH(2-) + (2S)-2-isopropyl-3-oxosuccinate(2-) ⇌ NAD(+) + (2R,3S)-3-isopropylmalate(2-) | intracellular | 1.1.1.85 | KKY_1359 or KKY_3211 | -
3-Isopropylmalate hydro-lyase | (2R,3S)-3-isopropylmalate(2-) ⇌ 2-isopropylmaleate(2-) + H2O | intracellular | 4.2.1.33 | KKY_3209 or KKY_3252 or MetaCyc_GJXT_3202_MONOMER or MetaCyc_GJXT_3245_MONOMER | -
2-Isopropylmalate hydro-lyase | (2S)-2-isopropylmalate(2-) ⇌ 2-isopropylmaleate(2-) + H2O | intracellular | 4.2.1.33 | KKY_3209 or KKY_3252 or MetaCyc_GJXT_3202_MONOMER or MetaCyc_GJXT_3245_MONOMER | -
L-leucine:NAD+ oxidoreductase (deaminating) | H(+) + NADH(2-) + NH4(+) + 4-methyl-2-oxopentanoate ⇌ L-leucine zwitterion + H2O + NAD(+) | intracellular | 1.4.1.9 | KKY_2165 | -
L-Leucine:2-oxoglutarate aminotransferase | 4-methyl-2-oxopentanoate + L-glutamate ⇌ L-leucine zwitterion + 2-oxoglutarate | intracellular | 2.6.1.42, 2.6.1.6, 2.6.1.67 | KKY_2165 or MetaCyc_GJXT_2160_MONOMER | -
L-Valine:2-oxoglutarate aminotransferase | 3-methyl-2-oxobutanoate + L-glutamate ⇌ L-valine zwitterion + 2-oxoglutarate | intracellular | 2.6.1.42, 2.6.1.6 | KKY_2165 or MetaCyc_GJXT_2160_MONOMER | -
L-Isoleucine:2-oxoglutarate aminotransferase | 2-oxoglutarate + L-isoleucine zwitterion ⇌ (S)-3-methyl-2-oxovalerate + L-glutamate | intracellular | 2.6.1.42, 2.6.1.67 | KKY_2165 or MetaCyc_GJXT_2160_MONOMER | -
(R)-2,3-Dihydroxy-3-methylpentanoate hydro-lyase | H2O + (S)-3-methyl-2-oxovalerate ⇌ (2R,3R)-2,3-dihydroxy-3-methylpentanoate | intracellular | 4.2.1.9 | KKY_219 or KKY_2580 or KKY_656 or MetaCyc_GJXT_655_MONOMER or MetaCyc_GJXT_2575_MONOMER | -
(R)-2,3-Dihydroxy-3-methylpentanoate:NADP+ oxidoreductase (isomerizing) | H(+) + (R)-3-hydroxy-3-methyl-2-oxopentanoate + NADPH ⇌ (2R,3R)-2,3-dihydroxy-3-methylpentanoate + NADP(+) | intracellular | 1.1.1.86 | KKY_1928 | -
(R)-2,3-Dihydroxy-3-methylbutanoate:NADP+ oxidoreductase (isomerizing) | H(+) + 3-hydroxy-3-methyl-2-oxobutanoate + NADPH ⇌ NADP(+) + 2,3-dihydroxy-3-methylbutanoate | intracellular | 1.1.1.86 | KKY_1928 | -
2,3-Dihydroxy-3-methylbutanoate hydro-lyase | 2,3-dihydroxy-3-methylbutanoate ⇌ H2O + 3-methyl-2-oxobutanoate | intracellular | 4.2.1.9 | KKY_219 or KKY_2580 or KKY_656 or MetaCyc_GJXT_655_MONOMER or MetaCyc_GJXT_2575_MONOMER | -
acetyl-CoA:3-methyl-2-oxobutanoate C-acetyltransferase (thioester-hydrolysing, carboxymethyl-forming) | H2O + acetyl-CoA(4-) + 3-methyl-2-oxobutanoate ⇌ H(+) + CoA + (2S)-2-isopropylmalate(2-) | intracellular | 2.3.3.13, 4.1.3.12 | KKY_1921 or KKY_893 or MetaCyc_GJXT_1916_MONOMER | -
L-Valine:pyruvate aminotransferase | 3-methyl-2-oxobutanoate + L-alanine zwitterion ⇌ L-valine zwitterion + pyruvate | intracellular | 2.6.1.66 | KKY_2165 | -
pyruvate:2-oxobutanoate acetaldehydetransferase (decarboxylating) | H(+) + 2-oxobutanoate + pyruvate ⇌ (S)-2-hydroxy-2-ethyl-3-oxobutanoate + CO(2) | intracellular | 2.2.1.6, 4.1.3.18 | KKY_1086 or KKY_1935 or KKY_1936 or KKY_2635 or KKY_3738 or KKY_3796 or MetaCyc_GJXT_1930_MONOMER or MetaCyc_GJXT_1931_MONOMER or MetaCyc_GJXT_3730_MONOMER | -
(S)-2-Aceto-2-hydroxybutanoate:NADP+ oxidoreductase (isomerizing) | (S)-2-hydroxy-2-ethyl-3-oxobutanoate ⇌ (R)-3-hydroxy-3-methyl-2-oxopentanoate | intracellular | 1.1.1.86, 5.4.99.3 | KKY_1928 | -
pyruvate:pyruvate acetaldehydetransferase (decarboxylating) | H(+) + 2 pyruvate ⇌ CO(2) + 2-acetyllactate | intracellular | 2.2.1.6, 4.1.3.18 | KKY_1086 or KKY_1935 or KKY_1936 or KKY_2635 or KKY_3738 or KKY_3796 or MetaCyc_GJXT_1930_MONOMER or MetaCyc_GJXT_1931_MONOMER or MetaCyc_GJXT_3730_MONOMER | -
2-Acetolactate methylmutase | 3-hydroxy-3-methyl-2-oxobutanoate ⇌ 2-acetyllactate | intracellular | 1.1.1.86, 5.4.99.3 | KKY_1928 | -
R01652 | H(+) + (2S)-2-isopropyl-3-oxosuccinate(2-) ⇌ CO(2) + 4-methyl-2-oxopentanoate | intracellular | 1.1.1.85 | KKY_1359 or KKY_3211 | -
R07399 | H2O + acetyl-CoA(4-) + pyruvate ⇌ H(+) + CoA + D-citramalate(2-) | intracellular | 2.3.1.182 | MetaCyc_GJXT_892_MONOMER | -
(R)-2-Methylmalate hydro-lyase | H2O + citraconate(2-) ⇌ D-citramalate(2-) | intracellular | 4.2.1.35 | KKY_3209 or KKY_3252 | -
L-Valine:NAD+ oxidoreductase(deaminating) | H(+) + NADH(2-) + NH4(+) + 3-methyl-2-oxobutanoate ⇌ L-valine zwitterion + H2O + NAD(+) | intracellular | 1.4.1.23, 1.4.1.9 | KKY_2165 | -
L-Isoleucine:NAD+ oxidoreductase(deaminating) | H2O + L-isoleucine zwitterion + NAD(+) ⇌ H(+) + NADH(2-) + NH4(+) + (S)-3-methyl-2-oxovalerate | intracellular | 1.4.1.9 | KKY_2165 | -
L-threonine ammonia-lyase (2-oxobutanoate-forming) | NH4(+) + 2-oxobutanoate ⇌ L-threonine zwitterion | intracellular | 4.3.1.19 | KKY_230 or KKY_683 or MetaCyc_GJXT_229_MONOMER or MetaCyc_GJXT_682_MONOMER or MetaCyc_GJXT_2415_MONOMER | -

Genes: KKY_230, KKY_683, MetaCyc_GJXT_229_MONOMER, MetaCyc_GJXT_682_MONOMER, MetaCyc_GJXT_2415_MONOMER, KKY_2165, MetaCyc_GJXT_2160_MONOMER, KKY_3209, KKY_3252, KKY_1359, KKY_3211, KKY_1928, MetaCyc_GJXT_3202_MONOMER, MetaCyc_GJXT_3245_MONOMER, KKY_1921, KKY_893, MetaCyc_GJXT_1916_MONOMER, KKY_219, KKY_2580, KKY_656, MetaCyc_GJXT_655_MONOMER, MetaCyc_GJXT_2575_MONOMER, KKY_1086, KKY_1935, KKY_1936, KKY_2635, KKY_3738, KKY_3796, MetaCyc_GJXT_1930_MONOMER, MetaCyc_GJXT_1931_MONOMER, MetaCyc_GJXT_3730_MONOMER, MetaCyc_GJXT_892_MONOMER

Subsystem: Valine, leucine and isoleucine biosynthesis